eciCG875_repaired (xueliang20/MPECMM): Cell Envelope Biosynthesis (part 2 of 2)
Organism: Corynebacterium glutamicum ATCC 13032
187 reactions.
The model file names no subsystems; reactions are grouped by the subsystem or pathway that their identifiers have in BiGG, VMH, KEGG or MetaCyc, so a group may be only a fragment of its pathway.

reaction | equation | compartment | EC | gene rule | PMID
Acyl-[acyl-carrier-protein] synthetase  (n-C16:0) | 5e-06 prot_Q8NM95 + ATP + acyl carrier protein + Hexadecanoate (n-C16:0) <-> AMP + Diphosphate + Palmitoyl-ACP (n-C16:0ACP) | cytosol | 6.2.1.20 | - | -
Acyl-[acyl-carrier-protein] synthetase  (n-C16:0) | 5e-06 prot_Q8NLR6 + ATP + acyl carrier protein + Hexadecanoate (n-C16:0) <-> AMP + Diphosphate + Palmitoyl-ACP (n-C16:0ACP) | cytosol | 6.2.1.20 | - | -
Acyl-[acyl-carrier-protein] synthetase  (n-C16:1) | 5e-06 prot_Q8NMS4 + ATP + acyl carrier protein + Hexadecenoate (n-C16:1) <-> AMP + Diphosphate + cis-hexadec-9-enoyl-[acyl-carrier protein] (n-C16:1) | cytosol | - | - | -
Acyl-[acyl-carrier-protein] synthetase  (n-C16:1) | 5e-06 prot_Q8NM95 + ATP + acyl carrier protein + Hexadecenoate (n-C16:1) <-> AMP + Diphosphate + cis-hexadec-9-enoyl-[acyl-carrier protein] (n-C16:1) | cytosol | - | - | -
Acyl-[acyl-carrier-protein] synthetase  (n-C16:1) | 5e-06 prot_Q8NLR6 + ATP + acyl carrier protein + Hexadecenoate (n-C16:1) <-> AMP + Diphosphate + cis-hexadec-9-enoyl-[acyl-carrier protein] (n-C16:1) | cytosol | - | - | -
Acyl-[acyl-carrier-protein] synthetase  (n-C12:0) | 5e-06 prot_Q8NMS4 + ATP + acyl carrier protein + Dodecanoate (n-C12:0) <-> AMP + Diphosphate + Dodecanoyl-ACP (n-C12:0ACP) | cytosol | 6.2.1. | - | -
3-oxoacyl-[acyl-carrier-protein] synthase (n-C14:0) | 5e-06 prot_Q8NM95 + H+ + Dodecanoyl-ACP (n-C12:0ACP) + Malonyl-[acyl-carrier protein] <-> CO2 + 3-Oxotetradecanoyl-[acyl-carrier protein] + acyl carrier protein | cytosol | 2.3.1.86 | - | -
3-oxoacyl-[acyl-carrier-protein] synthase (n-C14:0) | 5e-06 prot_Q8NLR6 + H+ + Dodecanoyl-ACP (n-C12:0ACP) + Malonyl-[acyl-carrier protein] <-> CO2 + 3-Oxotetradecanoyl-[acyl-carrier protein] + acyl carrier protein | cytosol | 2.3.1.86 | - | -
Acyl-[acyl-carrier-protein] synthetase  (n-C10:0) | 5e-06 prot_Q8NMS4 + ATP + acyl carrier protein + Decanoate (n-C10:0) <-> AMP + Diphosphate + Decanoyl-ACP (n-C10:0ACP) | cytosol | 6.2.1.20 | - | -
Enoyl-[acyl-carrier-protein] reductase (NADH) (n-C10:0) | 4.8e-05 prot_Q8NSF7 + Nicotinamide adenine dinucleotide - reduced + H+ + trans-Dec-2-enoyl-[acyl-carrier protein] <-> Nicotinamide adenine dinucleotide + Decanoyl-ACP (n-C10:0ACP) | cytosol | 2.3.1.- | - | -
Enoyl-[acyl-carrier-protein] reductase (NADPH) (n-C10:0) | 4.8e-05 prot_Q8NSF7 + H+ + Nicotinamide adenine dinucleotide phosphate - reduced + trans-Dec-2-enoyl-[acyl-carrier protein] <-> Nicotinamide adenine dinucleotide phosphate + Decanoyl-ACP (n-C10:0ACP) | cytosol | 2.3.1.86 | - | -
3-oxoacyl-[acyl-carrier-protein] synthase (n-C12:0) | 5e-06 prot_Q8NM95 + H+ + Decanoyl-ACP (n-C10:0ACP) + Malonyl-[acyl-carrier protein] <-> CO2 + 3-Oxododecanoyl-[acyl-carrier protein] + acyl carrier protein | cytosol | 2.3.1.86 | - | -
3-oxoacyl-[acyl-carrier-protein] synthase (n-C12:0) | 5e-06 prot_Q8NLR6 + H+ + Decanoyl-ACP (n-C10:0ACP) + Malonyl-[acyl-carrier protein] <-> CO2 + 3-Oxododecanoyl-[acyl-carrier protein] + acyl carrier protein | cytosol | 2.3.1.86 | - | -
Acyl-[acyl-carrier-protein] synthetase  (n-C8:0) | 5e-06 prot_Q8NMS4 + ATP + acyl carrier protein + octanoate (n-C8:0) <-> AMP + Diphosphate + Octanoyl-ACP (n-C8:0ACP) | cytosol | 6.2.1. | - | -
Enoyl-[acyl-carrier-protein] reductase (NADPH) (n-C8:0) | 4.8e-05 prot_Q8NSF7 + H+ + Nicotinamide adenine dinucleotide phosphate - reduced + trans-Oct-2-enoyl-[acyl-carrier protein] <-> Nicotinamide adenine dinucleotide phosphate + Octanoyl-ACP (n-C8:0ACP) | cytosol | 2.3.1.86 | - | -
3-oxoacyl-[acyl-carrier-protein] synthase (n-C10:0) | 5e-06 prot_Q8NM95 + H+ + Octanoyl-ACP (n-C8:0ACP) + Malonyl-[acyl-carrier protein] <-> CO2 + 3-Oxodecanoyl-[acyl-carrier protein] + acyl carrier protein | cytosol | 2.3.1.86 | - | -
3-oxoacyl-[acyl-carrier-protein] synthase (n-C10:0) | 5e-06 prot_Q8NLR6 + H+ + Octanoyl-ACP (n-C8:0ACP) + Malonyl-[acyl-carrier protein] <-> CO2 + 3-Oxodecanoyl-[acyl-carrier protein] + acyl carrier protein | cytosol | 2.3.1.86 | - | -
3-oxoacyl-[acyl-carrier-protein] synthase (n-C12:1) | 5e-06 prot_Q8NM95 + H+ + Malonyl-[acyl-carrier protein] + cis-dec-3-enoyl-[acyl-carrier protein] (n-C10:1) <-> CO2 + 3-oxo-cis-dodec-5-enoyl-[acyl-carrier protein] + acyl carrier protein | cytosol | 2.3.1.41 | - | -
3-oxoacyl-[acyl-carrier-protein] synthase (n-C12:1) | 5e-06 prot_Q8NLR6 + H+ + Malonyl-[acyl-carrier protein] + cis-dec-3-enoyl-[acyl-carrier protein] (n-C10:1) <-> CO2 + 3-oxo-cis-dodec-5-enoyl-[acyl-carrier protein] + acyl carrier protein | cytosol | 2.3.1.41 | - | -
3-oxoacyl-[acyl-carrier-protein] synthase (n-C14:1) | 5e-06 prot_Q8NM95 + H+ + cis-dodec-5-enoyl-[acyl-carrier protein] (n-C12:1) + Malonyl-[acyl-carrier protein] <-> CO2 + 3-oxo-cis-myristol-7-eoyl-[acyl-carrier protein] + acyl carrier protein | cytosol | 2.3.1.41 | - | -
3-oxoacyl-[acyl-carrier-protein] synthase (n-C14:1) | 5e-06 prot_Q8NLR6 + H+ + cis-dodec-5-enoyl-[acyl-carrier protein] (n-C12:1) + Malonyl-[acyl-carrier protein] <-> CO2 + 3-oxo-cis-myristol-7-eoyl-[acyl-carrier protein] + acyl carrier protein | cytosol | 2.3.1.41 | - | -
3-oxoacyl-[acyl-carrier-protein] synthase (n-C6:0) | 5e-06 prot_Q8NM95 + H+ + Butyryl-ACP (n-C4:0ACP) + Malonyl-[acyl-carrier protein] <-> CO2 + 3-Oxohexanoyl-[acyl-carrier protein] + acyl carrier protein | cytosol | 2.3.1.86 | - | -
3-oxoacyl-[acyl-carrier-protein] synthase (n-C6:0) | 5e-06 prot_Q8NLR6 + H+ + Butyryl-ACP (n-C4:0ACP) + Malonyl-[acyl-carrier protein] <-> CO2 + 3-Oxohexanoyl-[acyl-carrier protein] + acyl carrier protein | cytosol | 2.3.1.86 | - | -
3-oxoacyl-[acyl-carrier-protein] synthase (n-C8:0) | 5e-06 prot_Q8NM95 + H+ + Hexanoyl-ACP (n-C6:0ACP) + Malonyl-[acyl-carrier protein] <-> CO2 + 3-Oxooctanoyl-[acyl-carrier protein] + acyl carrier protein | cytosol | 2.3.1.86 | - | -
3-oxoacyl-[acyl-carrier-protein] synthase (n-C8:0) | 5e-06 prot_Q8NLR6 + H+ + Hexanoyl-ACP (n-C6:0ACP) + Malonyl-[acyl-carrier protein] <-> CO2 + 3-Oxooctanoyl-[acyl-carrier protein] + acyl carrier protein | cytosol | 2.3.1.86 | - | -
Acyl-[acyl-carrier-protein] synthetase (n-C14:0) | 5e-06 prot_Q8NM95 + ATP + tetradecanoate (n-C14:0) + acyl carrier protein <-> AMP + Diphosphate + Myristoyl-ACP (n-C14:0ACP) | cytosol | 6.2.1.20 | - | -
Acyl-[acyl-carrier-protein] synthetase (n-C14:0) | 5e-06 prot_Q8NLR6 + ATP + tetradecanoate (n-C14:0) + acyl carrier protein <-> AMP + Diphosphate + Myristoyl-ACP (n-C14:0ACP) | cytosol | 6.2.1.20 | - | -
Acyl-[acyl-carrier-protein] synthetase  (n-C14:1) | 5e-06 prot_Q8NM95 + ATP + acyl carrier protein + tetradecenoate (n-C14:1) <-> AMP + Diphosphate + cis-tetradec-7-enoyl-[acyl-carrier protein] (n-C14:1) | cytosol | 6.2.1.20 | - | -
Acyl-[acyl-carrier-protein] synthetase  (n-C14:1) | 5e-06 prot_Q8NLR6 + ATP + acyl carrier protein + tetradecenoate (n-C14:1) <-> AMP + Diphosphate + cis-tetradec-7-enoyl-[acyl-carrier protein] (n-C14:1) | cytosol | 6.2.1.20 | - | -
Acyl-[acyl-carrier-protein] synthetase  (n-C12:0) | 5e-06 prot_Q8NM95 + ATP + acyl carrier protein + Dodecanoate (n-C12:0) <-> AMP + Diphosphate + Dodecanoyl-ACP (n-C12:0ACP) | cytosol | 6.2.1. | - | -
Acyl-[acyl-carrier-protein] synthetase  (n-C12:0) | 5e-06 prot_Q8NLR6 + ATP + acyl carrier protein + Dodecanoate (n-C12:0) <-> AMP + Diphosphate + Dodecanoyl-ACP (n-C12:0ACP) | cytosol | 6.2.1. | - | -
Acyl-[acyl-carrier-protein] synthetase  (n-C10:0) | 5e-06 prot_Q8NM95 + ATP + acyl carrier protein + Decanoate (n-C10:0) <-> AMP + Diphosphate + Decanoyl-ACP (n-C10:0ACP) | cytosol | 6.2.1.20 | - | -
Acyl-[acyl-carrier-protein] synthetase  (n-C10:0) | 5e-06 prot_Q8NLR6 + ATP + acyl carrier protein + Decanoate (n-C10:0) <-> AMP + Diphosphate + Decanoyl-ACP (n-C10:0ACP) | cytosol | 6.2.1.20 | - | -
Acyl-[acyl-carrier-protein] synthetase  (n-C8:0) | 5e-06 prot_Q8NM95 + ATP + acyl carrier protein + octanoate (n-C8:0) <-> AMP + Diphosphate + Octanoyl-ACP (n-C8:0ACP) | cytosol | 6.2.1. | - | -
Acyl-[acyl-carrier-protein] synthetase  (n-C8:0) | 5e-06 prot_Q8NLR6 + ATP + acyl carrier protein + octanoate (n-C8:0) <-> AMP + Diphosphate + Octanoyl-ACP (n-C8:0ACP) | cytosol | 6.2.1. | - | -
D-alanine-D-alanine ligase (reversible) | 0.000171 prot_Q8NQV2 + 2 D-Alanine + ATP <-> H+ + ADP + Phosphate + D-Alanyl-D-alanine | cytosol | 6.3.2.4 | - | -
UDP-N-acetylmuramoyl-L-alanyl-D-glutamyl-meso-2,6-diaminopimeloyl-D-alanyl-D-alanine synthetase | 0.000222 prot_Q8NNN1 + D-Alanyl-D-alanine + ATP + UDP-N-acetylmuramoyl-L-alanyl-D-gamma-glutamyl-meso-2,6-diaminopimelate <-> ADP + H+ + Phosphate + UDP-N-acetylmuramoyl-L-alanyl-D-glutamyl-meso-2,6-diaminopimeloyl-D-alanyl-D-alanine | cytosol | 6.3.2.10 | - | -
Phospho-N-acetylmuramoyl-pentapeptide-transferase (meso-2,6-diaminopimelate) | 4.9e-05 prot_Q8NNN2 + Undecaprenyl phosphate + UDP-N-acetylmuramoyl-L-alanyl-D-glutamyl-meso-2,6-diaminopimeloyl-D-alanyl-D-alanine <-> Undecaprenyl-diphospho-N-acetylmuramoyl-L-alanyl-D-glutamyl-meso-2,6-diaminopimeloyl-D-alanyl-D-alanine + UMP | cytosol | 2.7.8.13 | - | -
UDP-N-acetylglucosamine-N-acetylmuramyl-(pentapeptide)pyrophosphoryl-undecaprenol N-acetylglucosamine transferase | 6.8e-05 prot_Q8NNN5 + UDP-N-acetyl-D-glucosamine + Undecaprenyl-diphospho-N-acetylmuramoyl-L-alanyl-D-glutamyl-meso-2,6-diaminopimeloyl-D-alanyl-D-alanine <-> H+ + Undecaprenyl-diphospho-N-acetylmuramoyl-(N-acetylglucosamine)-L-ala-D-glu-meso-2,6-diaminopimeloyl-D-ala-D-ala + UDP | cytosol | 2.4.1.227 | - | -
Undecaprenol-phosphate galactosephosphotransferase | 2 H+ + Undecaprenyl phosphate + UDPgalactose <-> udcpg + UMP | cytosol | - | - | -
UDP-N-acetylglucosamine:undecaprenylphosphate N-acetylglucosamine -1-phosphate transferase | 8.7e-05 prot_Q8NR54 + UDP-N-acetyl-D-glucosamine + Undecaprenyl phosphate <-> UMP + unaga | cytosol | - | - | -
Glucosamine-1-phosphate N-acetyltransferase | 8e-06 prot_Q8NRU8 + Acetyl-CoA + D-Glucosamine 1-phosphate <-> Coenzyme A + H+ + N-Acetyl-D-glucosamine 1-phosphate | cytosol | 2.3.1.4, 2.3.1.157 | - | -
UDP-N-acetylglucosamine diphosphorylase | 8e-06 prot_Q8NRU8 + H+ + N-Acetyl-D-glucosamine 1-phosphate + UTP <-> Diphosphate + UDP-N-acetyl-D-glucosamine | cytosol | 2.7.7.23 | - | -
UDP-N-acetylglucosamine 1-carboxyvinyltransferase | 1.2e-05 prot_Q8NTF5 + Phosphoenolpyruvate + UDP-N-acetyl-D-glucosamine <-> Phosphate + UDP-N-acetyl-3-O-(1-carboxyvinyl)-D-glucosamine | cytosol | 2.5.1.7 | - | -
UDP-N-acetylglucosamine 1-carboxyvinyltransferase | 8e-05 prot_Q8NML5 + Phosphoenolpyruvate + UDP-N-acetyl-D-glucosamine <-> Phosphate + UDP-N-acetyl-3-O-(1-carboxyvinyl)-D-glucosamine | cytosol | 2.5.1.7 | - | -
Glutamine-fructose-6-phosphate transaminase | 1.9e-05 prot_Q8NND3 + D-Fructose 6-phosphate + L-Glutamine <-> L-Glutamate + D-Glucosamine 6-phosphate | cytosol | 2.6.1.16 | - | -
Phosphoglucosamine mutase | 1.3e-05 prot_Q8NST4 + D-Glucosamine 1-phosphate <-> D-Glucosamine 6-phosphate | cytosol | 5.4.2.10 | - | -
Glutamate racemase | 3e-06 prot_Q9XDZ7 + D-Glutamate <-> L-Glutamate | cytosol | 5.1.1.3 | - | -
UDP-N-acetylmuramoyl-L-alanine synthetase | 3.4e-05 prot_P94335 + L-Alanine + ATP + UDP-N-acetylmuramate <-> H+ + ADP + Phosphate + UDP-N-acetylmuramoyl-L-alanine | cytosol | 6.3.2.8 | - | -
UDP-N-acetylmuramoyl-L-alanyl-D-glutamate synthetase | ATP + D-Glutamate + UDP-N-acetylmuramoyl-L-alanine <-> H+ + ADP + Phosphate + UDP-N-acetylmuramoyl-L-alanyl-D-glutamate | cytosol | 6.3.2.9 | - | -
UDP-N-acetylmuramoyl-L-alanyl-D-glutamyl-meso-2,6-diaminopimelate synthetase | 1.8e-05 prot_Q8NNN0 + ATP + meso-2,6-Diaminoheptanedioate + UDP-N-acetylmuramoyl-L-alanyl-D-glutamate <-> H+ + ADP + Phosphate + UDP-N-acetylmuramoyl-L-alanyl-D-gamma-glutamyl-meso-2,6-diaminopimelate | cytosol | 6.3.2.13 | - | -
UDPgalactopyranose mutase | 0.00246 prot_Q8NLQ1 + UDPgalactose <-> UDP-D-galacto-1,4-furanose | cytosol | 5.4.99.9 | - | -
Fatty-acid-CoA ligase (decanoate transport via vectoral Co-A coupling) | 3e-05 prot_Q8NTM2 [cytosol] + ATP [cytosol] + Coenzyme A [cytosol] + Decanoate (n-C10:0) [extracellular space] + H+ [extracellular space] <-> AMP [cytosol] + Decanoyl-CoA (n-C10:0CoA) [cytosol] + H+ [cytosol] + Diphosphate [cytosol] | several | - | - | -
Fatty-acid-CoA thioesterase (decanoate) | Decanoyl-CoA (n-C10:0CoA) + H2O <-> Coenzyme A + Decanoate (n-C10:0) + H+ | cytosol | 3.1.2.2 | - | -
Fatty-acid-CoA ligase (decanoate transport via vectoral Co-A coupling) | 5.9e-05 prot_Q8NTA7 [cytosol] + 0.000545 prot_Q8NNA8 [cytosol] + ATP [cytosol] + Coenzyme A [cytosol] + Decanoate (n-C10:0) [extracellular space] + H+ [extracellular space] <-> AMP [cytosol] + Decanoyl-CoA (n-C10:0CoA) [cytosol] + H+ [cytosol] + Diphosphate [cytosol] | several | - | - | -
Fatty-acid-CoA ligase (dodecanoate transport via vectoral Co-A coupling) | 3e-05 prot_Q8NTM2 [cytosol] + ATP [cytosol] + Coenzyme A [cytosol] + Dodecanoate (n-C12:0) [extracellular space] + H+ [extracellular space] <-> AMP [cytosol] + Dodecanoyl-CoA (n-C12:0CoA) [cytosol] + H+ [cytosol] + Diphosphate [cytosol] | several | - | - | -
Fatty-acid-CoA thioesterase (dodecanoate) | Dodecanoyl-CoA (n-C12:0CoA) + H2O <-> Coenzyme A + Dodecanoate (n-C12:0) + H+ | cytosol | 3.1.2.2 | - | -
Fatty-acid-CoA ligase (dodecanoate transport via vectoral Co-A coupling) | 5.9e-05 prot_Q8NTA7 [cytosol] + 0.000545 prot_Q8NNA8 [cytosol] + ATP [cytosol] + Coenzyme A [cytosol] + Dodecanoate (n-C12:0) [extracellular space] + H+ [extracellular space] <-> AMP [cytosol] + Dodecanoyl-CoA (n-C12:0CoA) [cytosol] + H+ [cytosol] + Diphosphate [cytosol] | several | - | - | -
Fatty-acid-CoA ligase (tetradecanoate transport via vectoral Co-A coupling) | 3e-05 prot_Q8NTM2 [cytosol] + ATP [cytosol] + Coenzyme A [cytosol] + H+ [extracellular space] + tetradecanoate (n-C14:0) [extracellular space] <-> AMP [cytosol] + H+ [cytosol] + Diphosphate [cytosol] + Tetradecanoyl-CoA (n-C14:0CoA) [cytosol] | several | - | - | -
Fatty-acid-CoA thioesterase (tetradecanoate) | H2O + Tetradecanoyl-CoA (n-C14:0CoA) <-> Coenzyme A + H+ + tetradecanoate (n-C14:0) | cytosol | 3.1.2.2 | - | -
Fatty-acid-CoA ligase (tetradecanoate transport via vectoral Co-A coupling) | 5.9e-05 prot_Q8NTA7 [cytosol] + 0.000545 prot_Q8NNA8 [cytosol] + ATP [cytosol] + Coenzyme A [cytosol] + H+ [extracellular space] + tetradecanoate (n-C14:0) [extracellular space] <-> AMP [cytosol] + H+ [cytosol] + Diphosphate [cytosol] + Tetradecanoyl-CoA (n-C14:0CoA) [cytosol] | several | - | - | -
Fatty-acid-CoA ligase (tetradecenoate transport via vectoral Co-A coupling) | 3e-05 prot_Q8NTM2 [cytosol] + ATP [cytosol] + Coenzyme A [cytosol] + H+ [extracellular space] + tetradecenoate (n-C14:1) [extracellular space] <-> AMP [cytosol] + H+ [cytosol] + Diphosphate [cytosol] + Tetradecenoyl-CoA (n-C14:1CoA) [cytosol] | several | - | - | -
Fatty-acid-CoA thioesterase (tetradecenoate) | H2O + Tetradecenoyl-CoA (n-C14:1CoA) <-> Coenzyme A + H+ + tetradecenoate (n-C14:1) | cytosol | - | - | -
Fatty-acid-CoA ligase (tetradecenoate transport via vectoral Co-A coupling) | 5.9e-05 prot_Q8NTA7 [cytosol] + 0.000545 prot_Q8NNA8 [cytosol] + ATP [cytosol] + Coenzyme A [cytosol] + H+ [extracellular space] + tetradecenoate (n-C14:1) [extracellular space] <-> AMP [cytosol] + H+ [cytosol] + Diphosphate [cytosol] + Tetradecenoyl-CoA (n-C14:1CoA) [cytosol] | several | - | - | -
Fatty-acid-CoA ligase (hexadecanoate transport via vectoral Co-A coupling) | 3e-05 prot_Q8NTM2 [cytosol] + ATP [cytosol] + Coenzyme A [cytosol] + H+ [extracellular space] + Hexadecanoate (n-C16:0) [extracellular space] <-> AMP [cytosol] + H+ [cytosol] + Palmitoyl-CoA (n-C16:0CoA) [cytosol] + Diphosphate [cytosol] | several | - | - | -
Fatty-acid-CoA thioesterase (hexadecanoate) | H2O + Palmitoyl-CoA (n-C16:0CoA) <-> Coenzyme A + H+ + Hexadecanoate (n-C16:0) | cytosol | 3.1.2.22, 3.1.2.2 | - | -
Fatty-acid-CoA ligase (hexadecanoate transport via vectoral Co-A coupling) | 5.9e-05 prot_Q8NTA7 [cytosol] + 0.000545 prot_Q8NNA8 [cytosol] + ATP [cytosol] + Coenzyme A [cytosol] + H+ [extracellular space] + Hexadecanoate (n-C16:0) [extracellular space] <-> AMP [cytosol] + H+ [cytosol] + Palmitoyl-CoA (n-C16:0CoA) [cytosol] + Diphosphate [cytosol] | several | - | - | -
Fatty-acid-CoA ligase (hexadecenoate transport via vectoral Co-A coupling) | 3e-05 prot_Q8NTM2 [cytosol] + ATP [cytosol] + Coenzyme A [cytosol] + H+ [extracellular space] + Hexadecenoate (n-C16:1) [extracellular space] <-> AMP [cytosol] + H+ [cytosol] + Hexadecenoyl-CoA (n-C16:1CoA) [cytosol] + Diphosphate [cytosol] | several | - | - | -
Fatty-acid-CoA thioesterase (hexadecenoate) | H2O + Hexadecenoyl-CoA (n-C16:1CoA) <-> Coenzyme A + H+ + Hexadecenoate (n-C16:1) | cytosol | - | - | -
Fatty-acid-CoA ligase (hexadecenoate transport via vectoral Co-A coupling) | 5.9e-05 prot_Q8NTA7 [cytosol] + 0.000545 prot_Q8NNA8 [cytosol] + ATP [cytosol] + Coenzyme A [cytosol] + H+ [extracellular space] + Hexadecenoate (n-C16:1) [extracellular space] <-> AMP [cytosol] + H+ [cytosol] + Hexadecenoyl-CoA (n-C16:1CoA) [cytosol] + Diphosphate [cytosol] | several | - | - | -
Fatty-acid-CoA ligase (octadecanoate transport via vectoral Co-A coupling) | 3e-05 prot_Q8NTM2 [cytosol] + ATP [cytosol] + Coenzyme A [cytosol] + H+ [extracellular space] + octadecanoate (n-C18:0) [extracellular space] <-> AMP [cytosol] + H+ [cytosol] + Diphosphate [cytosol] + Stearoyl-CoA (n-C18:0CoA) [cytosol] | several | - | - | -
Fatty-acid-CoA thioesterase (octadecanoate) | H2O + Stearoyl-CoA (n-C18:0CoA) <-> Coenzyme A + H+ + octadecanoate (n-C18:0) | cytosol | 3.1.2.2 | - | -
Fatty-acid-CoA ligase (octadecanoate transport via vectoral Co-A coupling) | 5.9e-05 prot_Q8NTA7 [cytosol] + 0.000545 prot_Q8NNA8 [cytosol] + ATP [cytosol] + Coenzyme A [cytosol] + H+ [extracellular space] + octadecanoate (n-C18:0) [extracellular space] <-> AMP [cytosol] + H+ [cytosol] + Diphosphate [cytosol] + Stearoyl-CoA (n-C18:0CoA) [cytosol] | several | - | - | -
Fatty-acid-CoA ligase (octadecenoate transport via vectoral Co-A coupling) | 3e-05 prot_Q8NTM2 [cytosol] + ATP [cytosol] + Coenzyme A [cytosol] + H+ [extracellular space] + octadecenoate (n-C18:1) [extracellular space] <-> AMP [cytosol] + H+ [cytosol] + Octadecenoyl-CoA (n-C18:1CoA) [cytosol] + Diphosphate [cytosol] | several | - | - | -
Fatty-acid-CoA thioesterase (octadecenoate) | H2O + Octadecenoyl-CoA (n-C18:1CoA) <-> Coenzyme A + H+ + octadecenoate (n-C18:1) | cytosol | - | - | -
Fatty-acid-CoA ligase (octadecenoate transport via vectoral Co-A coupling) | 5.9e-05 prot_Q8NTA7 [cytosol] + 0.000545 prot_Q8NNA8 [cytosol] + ATP [cytosol] + Coenzyme A [cytosol] + H+ [extracellular space] + octadecenoate (n-C18:1) [extracellular space] <-> AMP [cytosol] + H+ [cytosol] + Octadecenoyl-CoA (n-C18:1CoA) [cytosol] + Diphosphate [cytosol] | several | - | - | -
Fatty-acid-CoA ligase (hexanoate transport via vectoral Co-A coupling) | 3e-05 prot_Q8NTM2 [cytosol] + ATP [cytosol] + Coenzyme A [cytosol] + H+ [extracellular space] + Hexanoate (n-C6:0) [extracellular space] <-> AMP [cytosol] + H+ [cytosol] + Hexanoyl-CoA (n-C6:0CoA) [cytosol] + Diphosphate [cytosol] | several | - | - | -
Fatty-acid-CoA thioesterase (hexanoate) | H2O + Hexanoyl-CoA (n-C6:0CoA) <-> Coenzyme A + H+ + Hexanoate (n-C6:0) | cytosol | - | - | -
Fatty-acid-CoA ligase (hexanoate transport via vectoral Co-A coupling) | 5.9e-05 prot_Q8NTA7 [cytosol] + 0.000545 prot_Q8NNA8 [cytosol] + ATP [cytosol] + Coenzyme A [cytosol] + H+ [extracellular space] + Hexanoate (n-C6:0) [extracellular space] <-> AMP [cytosol] + H+ [cytosol] + Hexanoyl-CoA (n-C6:0CoA) [cytosol] + Diphosphate [cytosol] | several | - | - | -
Fatty-acid-CoA ligase (octanoate transport via vectoral Co-A coupling) | 3e-05 prot_Q8NTM2 [cytosol] + ATP [cytosol] + Coenzyme A [cytosol] + H+ [extracellular space] + octanoate (n-C8:0) [extracellular space] <-> AMP [cytosol] + H+ [cytosol] + Octanoyl-CoA (n-C8:0CoA) [cytosol] + Diphosphate [cytosol] | several | - | - | -
Fatty-acid-CoA thioesterase (octanoate) | H2O + Octanoyl-CoA (n-C8:0CoA) <-> Coenzyme A + H+ + octanoate (n-C8:0) | cytosol | - | - | -
Fatty-acid-CoA ligase (octanoate transport via vectoral Co-A coupling) | 5.9e-05 prot_Q8NTA7 [cytosol] + 0.000545 prot_Q8NNA8 [cytosol] + ATP [cytosol] + Coenzyme A [cytosol] + H+ [extracellular space] + octanoate (n-C8:0) [extracellular space] <-> AMP [cytosol] + H+ [cytosol] + Octanoyl-CoA (n-C8:0CoA) [cytosol] + Diphosphate [cytosol] | several | - | - | -
UTP-glucose-1-phosphate uridylyltransferase (irreversible) | 0.000255 prot_Q8NTE0 + H+ + UTP + D-Glucose 1-phosphate <-> Diphosphate + UDPglucose | cytosol | 2.7.7.9, 2.7.7.64 | - | -
UDPglucose 6-dehydrogenase | 0.00059 prot_Q8NTE7 + H2O + 2 Nicotinamide adenine dinucleotide + UDPglucose <-> 3 H+ + 2 Nicotinamide adenine dinucleotide - reduced + UDP-D-glucuronate | cytosol | 1.1.1.22 | - | -
UDPglucose 6-dehydrogenase | 0.003985 prot_Q8NLU0 + H2O + 2 Nicotinamide adenine dinucleotide + UDPglucose <-> 3 H+ + 2 Nicotinamide adenine dinucleotide - reduced + UDP-D-glucuronate | cytosol | 1.1.1.22 | - | -
UTP-glucose-1-phosphate uridylyltransferase (irreversible) | 0.000359 prot_Q8NS04 + H+ + UTP + D-Glucose 1-phosphate <-> Diphosphate + UDPglucose | cytosol | 2.7.7.9, 2.7.7.64 | - | -
Myo-inositol 1-phosphatase | 2.5e-05 prot_Q8NPA5 + H2O + 1D-myo-Inositol 1-phosphate <-> myo-Inositol + Phosphate | cytosol | 3.1.3.25 | - | -
Myo-inositol 1-phosphatase | 0.000196 prot_Q8NNT8 + H2O + 1D-myo-Inositol 1-phosphate <-> myo-Inositol + Phosphate | cytosol | 3.1.3.25 | - | -
Undecaprenyl-diphosphatase | 0.002601 prot_Q8NQC3 + H2O + Undecaprenyl diphosphate <-> H+ + Phosphate + Undecaprenyl phosphate | cytosol | - | - | -
Undecaprenyl-diphosphatase | 0.000887 prot_Q8NLQ5 + H2O + Undecaprenyl diphosphate <-> H+ + Phosphate + Undecaprenyl phosphate | cytosol | - | - | -
GDP-mannose phyrophosphatase | GDP-D-mannose + H2O <-> GMP + 2 H+ + D-Mannose 1-phosphate | cytosol | 3.6.1.-, 3.6.1.21 | - | -
Mannose-1-phosphate guanylyltransferase (GDP) | GDP + H+ + D-Mannose 1-phosphate <-> GDP-D-mannose + Phosphate | cytosol | 2.7.7.22 | - | -